One subsystem of Mus musculus (BaloniLab/iMiceBrain), a genome-scale metabolic model of Mus musculus: 1676 reactions and 267 genes (part 2 of 10).

181. Resistance-Nodulation-Cell Division (RND) TCDB:2.A.60.1.5
   Bicarbonate [cytoplasm] + Reduced Glutathione [cytoplasm] + Leukotriene E4 [extracellular] <-> Bicarbonate [extracellular] + Reduced Glutathione [extracellular] + Leukotriene E4 [cytoplasm]
   Genes: Slco2b1

182. Resistance-Nodulation-Cell Division (RND) TCDB:2.A.60.1.5
   Bicarbonate [cytoplasm] + Mono(Glucosyluronic Acid)Bilirubin [extracellular] + Reduced Glutathione [cytoplasm] <-> Bicarbonate [extracellular] + Mono(Glucosyluronic Acid)Bilirubin [cytoplasm] + Reduced Glutathione [extracellular]
   Genes: Slco2b1

183. Bilirubin monoglucuronide transport via bicarbonate countertransport
   Bicarbonate [cytoplasm] + Mono(Glucosyluronic Acid)Bilirubin [extracellular] <-> Bicarbonate [extracellular] + Mono(Glucosyluronic Acid)Bilirubin [cytoplasm]
   Genes: Slco2b1 or Slco1b2

184. Bilirubin monoglucuronide transport MDR
   H2O [cytoplasm] + ATP [cytoplasm] + Mono(Glucosyluronic Acid)Bilirubin [cytoplasm] -> ADP [cytoplasm] + H+ [cytoplasm] + Orthophosphate [cytoplasm] + Mono(Glucosyluronic Acid)Bilirubin [extracellular]
   Genes: Abcc1

185. Resistance-Nodulation-Cell Division (RND) TCDB:2.A.60.1.5
   Bicarbonate [cytoplasm] + Mono(Glucosyluronic Acid)Bilirubin [extracellular] + Glutathionyl-Leuc4 [cytoplasm] -> Bicarbonate [extracellular] + Mono(Glucosyluronic Acid)Bilirubin [cytoplasm] + Glutathionyl-Leuc4 [extracellular]
   Genes: Slco2b1

186. Resistance-Nodulation-Cell Division (RND) TCDB:2.A.60.1.14
   Bicarbonate [extracellular] + Histamine [cytoplasm] + Glutathionyl-Leuc4 [extracellular] -> Bicarbonate [cytoplasm] + Histamine [extracellular] + Glutathionyl-Leuc4 [cytoplasm]
   Genes: Slco1a5

187. ATP-Binding Cassette (ABC) Tcdb:3.A.1.208.15
   H2O [cytoplasm] + ATP [cytoplasm] + Glutathionyl-Leuc4 [cytoplasm] -> ADP [cytoplasm] + H+ [cytoplasm] + Orthophosphate [cytoplasm] + Glutathionyl-Leuc4 [extracellular]
   Genes: Abcc5

188. Resistance-Nodulation-Cell Division (RND) TCDB:2.A.60.1.14
   Bicarbonate [extracellular] + Dopamine [cytoplasm] + Glutathionyl-Leuc4 [extracellular] -> Bicarbonate [cytoplasm] + Dopamine [extracellular] + Glutathionyl-Leuc4 [cytoplasm]
   Genes: Slco1a5

189. Resistance-Nodulation-Cell Division (RND) TCDB:2.A.60.1.5
   Bicarbonate [cytoplasm] + Arachidonate [extracellular] + Glutathionyl-Leuc4 [cytoplasm] -> Bicarbonate [extracellular] + Arachidonate [cytoplasm] + Glutathionyl-Leuc4 [extracellular]
   Genes: Slco2b1

190. Fatty acid transport via diffusion
   Arachidonate [extracellular] <-> Arachidonate [cytoplasm]
   Genes: Slc27a5

191. Fatty acid electroneutral transport
   Sodium [cytoplasm] + Arachidonate [cytoplasm] <-> Sodium [extracellular] + Arachidonate [extracellular]
   Genes: Slc27a5

192. Resistance-Nodulation-Cell Division (RND) TCDB:2.A.60.1.5
   Bicarbonate [cytoplasm] + Arachidonate [extracellular] + 1-(S-Glutathionyl)-2,4-Dinitrobenzene [cytoplasm] -> Bicarbonate [extracellular] + Arachidonate [cytoplasm] + 1-(S-Glutathionyl)-2,4-Dinitrobenzene [extracellular]
   Genes: Slco2b1

193. Resistance-Nodulation-Cell Division (RND) TCDB:2.A.60.1.14
   Bicarbonate [extracellular] + Histamine [cytoplasm] + 1-(S-Glutathionyl)-2,4-Dinitrobenzene [extracellular] -> Bicarbonate [cytoplasm] + Histamine [extracellular] + 1-(S-Glutathionyl)-2,4-Dinitrobenzene [cytoplasm]
   Genes: Slco1a5

194. ATP-Binding Cassette (ABC) Tcdb:3.A.1.208.15
   H2O [cytoplasm] + ATP [cytoplasm] + 1-(S-Glutathionyl)-2,4-Dinitrobenzene [cytoplasm] -> ADP [cytoplasm] + H+ [cytoplasm] + Orthophosphate [cytoplasm] + 1-(S-Glutathionyl)-2,4-Dinitrobenzene [extracellular]
   Genes: Abcc5

195. Resistance-Nodulation-Cell Division (RND) TCDB:2.A.60.1.14
   Bicarbonate [extracellular] + Serotonin [cytoplasm] + 1-(S-Glutathionyl)-2,4-Dinitrobenzene [extracellular] -> Bicarbonate [cytoplasm] + Serotonin [extracellular] + 1-(S-Glutathionyl)-2,4-Dinitrobenzene [cytoplasm]
   Genes: Slco1a5

196. Resistance-Nodulation-Cell Division (RND) TCDB:2.A.60.1.5
   Bicarbonate [cytoplasm] + Leukotriene C4 [extracellular] + 1-(S-Glutathionyl)-2,4-Dinitrobenzene [cytoplasm] -> Bicarbonate [extracellular] + Leukotriene C4 [cytoplasm] + 1-(S-Glutathionyl)-2,4-Dinitrobenzene [extracellular]
   Genes: Slco2b1

197. Resistance-Nodulation-Cell Division (RND) TCDB:2.A.60.1.14
   Bicarbonate [extracellular] + Dopamine [cytoplasm] + 1-(S-Glutathionyl)-2,4-Dinitrobenzene [extracellular] -> Bicarbonate [cytoplasm] + Dopamine [extracellular] + 1-(S-Glutathionyl)-2,4-Dinitrobenzene [cytoplasm]
   Genes: Slco1a5

198. Resistance-Nodulation-Cell Division (RND) TCDB:2.A.60.1.5
   Bicarbonate [cytoplasm] + Estrone 3-Sulfate [extracellular] + 1-(S-Glutathionyl)-2,4-Dinitrobenzene [cytoplasm] -> Bicarbonate [extracellular] + Estrone 3-Sulfate [cytoplasm] + 1-(S-Glutathionyl)-2,4-Dinitrobenzene [extracellular]
   Genes: Slco2b1

199. Estrone 3-sulfate transport via bicarbonate countertransport
   Bicarbonate [cytoplasm] + Estrone 3-Sulfate [extracellular] <-> Bicarbonate [extracellular] + Estrone 3-Sulfate [cytoplasm]
   Genes: Slco2b1 or Slco1c1 or Slco1a5 or Slco3a1 or Slco4a1 or Slco1b2

200. Estrone-Sulphate Transport by ABCa11
   H2O [cytoplasm] + ATP [cytoplasm] + Estrone 3-Sulfate [cytoplasm] -> ADP [cytoplasm] + H+ [cytoplasm] + Orthophosphate [cytoplasm] + Estrone 3-Sulfate [extracellular]
   Genes: Abcc4

201. Resistance-Nodulation-Cell Division (RND) TCDB:2.A.60.1.5
   Bicarbonate [cytoplasm] + Estrone 3-Sulfate [extracellular] + Glutathionyl-Leuc4 [cytoplasm] -> Bicarbonate [extracellular] + Estrone 3-Sulfate [cytoplasm] + Glutathionyl-Leuc4 [extracellular]
   Genes: Slco2b1

202. Bilirubin transport via bicarbonate countertransport
   Bicarbonate [cytoplasm] + Bilirubin [extracellular] <-> Bicarbonate [extracellular] + Bilirubin [cytoplasm]
   Genes: Slco2b1

203. Cholate transport via bicarbonate countertransport
   Bicarbonate [cytoplasm] + Cholate [extracellular] <-> Bicarbonate [extracellular] + Cholate [cytoplasm]
   Genes: Slco1a5 or Slco2b1

204. Dehydroepiandrosterone sulfate transport via bicarbonate countertransport
   Bicarbonate [cytoplasm] + 3Beta-Hydroxyandrost-5-En-17-One 3-Sulfate [extracellular] <-> Bicarbonate [extracellular] + 3Beta-Hydroxyandrost-5-En-17-One 3-Sulfate [cytoplasm]
   Genes: Slco2b1 or Slco1a5 or Slco1b2

205. Dhea Transport by ABCa11
   H2O [cytoplasm] + ATP [cytoplasm] + 3Beta-Hydroxyandrost-5-En-17-One 3-Sulfate [cytoplasm] -> ADP [cytoplasm] + H+ [cytoplasm] + Orthophosphate [cytoplasm] + 3Beta-Hydroxyandrost-5-En-17-One 3-Sulfate [extracellular]
   Genes: Abcc4

206. Resistance-Nodulation-Cell Division (RND) TCDB:2.A.60.1.5
   Bicarbonate [cytoplasm] + 3Beta-Hydroxyandrost-5-En-17-One 3-Sulfate [extracellular] + Glutathionyl-Leuc4 [cytoplasm] -> Bicarbonate [extracellular] + 3Beta-Hydroxyandrost-5-En-17-One 3-Sulfate [cytoplasm] + Glutathionyl-Leuc4 [extracellular]
   Genes: Slco2b1

207. Estradiol glucuronide transport via bicarbonate countertransport
   Bicarbonate [cytoplasm] + 17Beta-Estradiol 3-Glucosiduronic Acid [extracellular] <-> Bicarbonate [extracellular] + 17Beta-Estradiol 3-Glucosiduronic Acid [cytoplasm]
   Genes: Slco1b2 or Slco4a1 or Slco2b1 or Slco1a5 or Slco1c1

208. 17-beta-D-glucuronide transport (ATP-dependent)
   H2O [cytoplasm] + ATP [cytoplasm] + 17Beta-Estradiol 3-Glucosiduronic Acid [cytoplasm] -> ADP [cytoplasm] + H+ [cytoplasm] + Orthophosphate [cytoplasm] + 17Beta-Estradiol 3-Glucosiduronic Acid [extracellular]
   Genes: Abcc4

209. 17Beta-Estradiol 3-Glucosiduronic Acid Transport by ABCa8
   H2O [cytoplasm] + ATP [cytoplasm] + 17Beta-Estradiol 3-Glucosiduronic Acid [extracellular] -> ADP [cytoplasm] + H+ [cytoplasm] + Orthophosphate [cytoplasm] + 17Beta-Estradiol 3-Glucosiduronic Acid [cytoplasm]
   Genes: Abca8b

210. Leukotriene C4 transport via bicarbonate countertransport
   Bicarbonate [cytoplasm] + Leukotriene C4 [extracellular] <-> Bicarbonate [extracellular] + Leukotriene C4 [cytoplasm]
   Genes: Slco2b1 or Slco1b2

211. Prostaglandin transport via bicarbonate countertransport
   Bicarbonate [cytoplasm] + Prostaglandin E2 [extracellular] <-> Bicarbonate [extracellular] + Prostaglandin E2 [cytoplasm]
   Genes: Slco4a1 or Slco2a1 or Slco3a1 or Slco1a5

212. Taurocholate transport via bicarbonate countertransport
   Bicarbonate [cytoplasm] + Taurocholic acid [extracellular] <-> Bicarbonate [extracellular] + Taurocholic acid [cytoplasm]
   Genes: Slco4a1 or Slco1a5 or Slco1b2 or Slco2b1

213. T4 transport via bicarbonate countertransport
   Bicarbonate [cytoplasm] + L-Thyroxine [extracellular] <-> Bicarbonate [extracellular] + L-Thyroxine [cytoplasm]
   Genes: Slco1c1 or Slco1a5 or Slco4a1 or Slco2b1

214. T3 transport via bicarbonate countertransport
   Bicarbonate [cytoplasm] + 3,3,5-Triiodo-L-Thyronine [extracellular] <-> Bicarbonate [extracellular] + 3,3,5-Triiodo-L-Thyronine [cytoplasm]
   Genes: Slco1b2 or Slco4a1 or Slco2b1 or Slco1a5 or Slco1c1

215. Bicarbonate transport (Na/HCO3 2:1 cotransport)
   Bicarbonate [extracellular] + 2 Sodium [extracellular] -> Bicarbonate [cytoplasm] + 2 Sodium [cytoplasm]
   Genes: Slc4a5

216. Sulfate transport via bicarbonate countertransport
   2 Bicarbonate [cytoplasm] + Sulfate [extracellular] -> 2 Bicarbonate [extracellular] + Sulfate [cytoplasm]
   Genes: Slc26a7 or Slc26a9 or Slc26a2 or Slc26a8 or Slc26a11 or Slc26a1 or Slc26a3

217. Resistance-Nodulation-Cell Division (RND) TCDB:2.A.60.1.14
   Bicarbonate [cytoplasm] + Acetylcholine [extracellular] + Reduced Glutathione [cytoplasm] <-> Bicarbonate [extracellular] + Acetylcholine [cytoplasm] + Reduced Glutathione [extracellular]
   Genes: Slco1a5

218. Major Facilitator(MFS) TCDB:2.A.1.19.1
   Acetylcholine [extracellular] <-> Acetylcholine [cytoplasm]
   Genes: Slc22a1

219. Resistance-Nodulation-Cell Division (RND) TCDB:2.A.60.1.2
   Bicarbonate [cytoplasm] + Arachidonate [extracellular] + Reduced Glutathione [cytoplasm] <-> Bicarbonate [extracellular] + Arachidonate [cytoplasm] + Reduced Glutathione [extracellular]
   Genes: Slco2a1

220. ATP-binding Cassette (ABC) TCDB:3.A.1.211.1
   H2O [cytoplasm] + ATP [cytoplasm] + Arachidonate [cytoplasm] -> ADP [cytoplasm] + H+ [cytoplasm] + Orthophosphate [cytoplasm] + Arachidonate [extracellular]
   Genes: Abca1

221. Resistance-Nodulation-Cell Division (RND) TCDB:2.A.60.1.5
   Bicarbonate [cytoplasm] + Arachidonate [extracellular] + S-Glutathionyl-Ethacrynic-Acid [cytoplasm] -> Bicarbonate [extracellular] + Arachidonate [cytoplasm] + S-Glutathionyl-Ethacrynic-Acid [extracellular]
   Genes: Slco2b1

222. Resistance-Nodulation-Cell Division (RND) TCDB:2.A.60.1.14
   Bicarbonate [extracellular] + Serotonin [cytoplasm] + S-Glutathionyl-Ethacrynic-Acid [extracellular] -> Bicarbonate [cytoplasm] + Serotonin [extracellular] + S-Glutathionyl-Ethacrynic-Acid [cytoplasm]
   Genes: Slco1a5

223. ATP-Binding Cassette (ABC) Tcdb:3.A.1.208.15
   H2O [cytoplasm] + ATP [cytoplasm] + S-Glutathionyl-Ethacrynic-Acid [cytoplasm] -> ADP [cytoplasm] + H+ [cytoplasm] + Orthophosphate [cytoplasm] + S-Glutathionyl-Ethacrynic-Acid [extracellular]
   Genes: Abcc5

224. Resistance-Nodulation-Cell Division (RND) TCDB:2.A.60.1.14
   Bicarbonate [extracellular] + Dopamine [cytoplasm] + S-Glutathionyl-Ethacrynic-Acid [extracellular] -> Bicarbonate [cytoplasm] + Dopamine [extracellular] + S-Glutathionyl-Ethacrynic-Acid [cytoplasm]
   Genes: Slco1a5

225. Resistance-Nodulation-Cell Division (RND) TCDB:2.A.60.1.5
   Bicarbonate [cytoplasm] + Leukotriene C4 [extracellular] + S-Glutathionyl-Ethacrynic-Acid [cytoplasm] -> Bicarbonate [extracellular] + Leukotriene C4 [cytoplasm] + S-Glutathionyl-Ethacrynic-Acid [extracellular]
   Genes: Slco2b1

226. Resistance-Nodulation-Cell Division (RND) TCDB:2.A.60.1.2
   Bicarbonate [cytoplasm] + Reduced Glutathione [cytoplasm] + Leukotriene D4 [extracellular] <-> Bicarbonate [extracellular] + Reduced Glutathione [extracellular] + Leukotriene D4 [cytoplasm]
   Genes: Slco2a1

227. Resistance-Nodulation-Cell Division (RND) TCDB:2.A.60.1.2
   Bicarbonate [cytoplasm] + Reduced Glutathione [cytoplasm] + Prostaglandin-G2 [extracellular] <-> Bicarbonate [extracellular] + Reduced Glutathione [extracellular] + Prostaglandin-G2 [cytoplasm]
   Genes: Slco2a1

228. Organic anion transporter 5 Utilized transport
   Prostaglandin-G2 [extracellular] <-> Prostaglandin-G2 [cytoplasm]
   Genes: Slc22a27 or Slc22a19 or Slc22a26 or Slc22a29 or Slc22a30 or Slc22a28

229. Bicarbonate transport (Na/HCO3 cotransport)
   Bicarbonate [extracellular] + Sodium [extracellular] <-> Bicarbonate [cytoplasm] + Sodium [cytoplasm]
   Genes: Slc4a7

230. Resistance-Nodulation-Cell Division (RND) TCDB:2.A.60.1.5
   Bicarbonate [cytoplasm] + Leukotriene C4 [extracellular] + Glutathionyl-Leuc4 [cytoplasm] -> Bicarbonate [extracellular] + Leukotriene C4 [cytoplasm] + Glutathionyl-Leuc4 [extracellular]
   Genes: Slco2b1

231. Bicarbonate transport (Na/HCO3 1:3 cotransport)
   3 Bicarbonate [extracellular] + Sodium [extracellular] <-> 3 Bicarbonate [cytoplasm] + Sodium [cytoplasm]
   Genes: Slc4a5 or Slc4a4

232. Resistance-Nodulation-Cell Division (RND) TCDB:2.A.60.1.5
   Bicarbonate [cytoplasm] + Estrone 3-Sulfate [extracellular] + S-Glutathionyl-Ethacrynic-Acid [cytoplasm] -> Bicarbonate [extracellular] + Estrone 3-Sulfate [cytoplasm] + S-Glutathionyl-Ethacrynic-Acid [extracellular]
   Genes: Slco2b1

233. Folate Transport by OATP
   Bicarbonate [cytoplasm] + Folate [extracellular] <-> Bicarbonate [extracellular] + Folate [cytoplasm]
   Genes: Slco2b1 or Slco1a5

234. Folate Transport via Anion Antiport
   H2O [cytoplasm] + Folate [extracellular] <-> H2O [extracellular] + Folate [cytoplasm]
   Genes: Slc19a1

235. Folate Transport by ABCa11
   H2O [cytoplasm] + ATP [cytoplasm] + Folate [cytoplasm] -> ADP [cytoplasm] + H+ [cytoplasm] + Orthophosphate [cytoplasm] + Folate [extracellular]
   Genes: Abcc1 or Abcc2 or Abcb4 or Abcc4 or Abcc5 or Abcg2

236. Folate transport via proton simport
   H+ [extracellular] + Folate [extracellular] -> H+ [cytoplasm] + Folate [cytoplasm]
   Genes: Slc46a1

237. Folate Transport by Oat1
   2-Oxoglutarate [cytoplasm] + Sodium [extracellular] + Folate [extracellular] <-> Sodium [cytoplasm] + 2-Oxoglutarate [extracellular] + Folate [cytoplasm]
   Genes: Slc22a6

238. AKG transport via sodium symport
   3 Sodium [extracellular] + 2-Oxoglutarate [extracellular] <-> 2-Oxoglutarate [cytoplasm] + 3 Sodium [cytoplasm]
   Genes: Slc13a3

239. Major Facilitator(MFS) TCDB:2.A.1.13.1
   2-Oxoglutarate [cytoplasm] + Pyruvate [extracellular] <-> Pyruvate [cytoplasm] + 2-Oxoglutarate [extracellular]
   Genes: Slc16a1

240. TCDB:2.A.29.2.4 TCDB:2.A.29.16.1
   Sodium [extracellular] + 2-Oxoglutarate [extracellular] -> 2-Oxoglutarate [cytoplasm] + Sodium [cytoplasm]
   Genes: Slc25a19 or Slc25a21

241. Major Facilitator(MFS) TCDB:2.A.1.13.1
   Acetate [cytoplasm] + 2-Oxoglutarate [extracellular] <-> 2-Oxoglutarate [cytoplasm] + Acetate [extracellular]
   Genes: Slc16a1

242. Major Facilitator(MFS) TCDB:2.A.1.13.1
   Acetoacetate [cytoplasm] + Acetate [extracellular] <-> Acetate [cytoplasm] + Acetoacetate [extracellular]
   Genes: Slc16a1

243. Major Facilitator(MFS) TCDB:2.A.1.13.1
   2-Hydroxybutyrate [cytoplasm] + Acetate [extracellular] <-> 2-Hydroxybutyrate [extracellular] + Acetate [cytoplasm]
   Genes: Slc16a1

244. 2 hydroxybutyrate cotransport with proton
   2-Hydroxybutyrate [extracellular] + H+ [extracellular] <-> H+ [cytoplasm] + 2-Hydroxybutyrate [cytoplasm]
   Genes: Slc16a3 or Slc16a7 or Slc16a1

245. Major Facilitator(MFS) TCDB:2.A.1.13.1
   2-Hydroxybutyrate [extracellular] + Acetoacetate [cytoplasm] <-> 2-Hydroxybutyrate [cytoplasm] + Acetoacetate [extracellular]
   Genes: Slc16a1

246. Major Facilitator(MFS) TCDB:2.A.1.13.1
   2-Hydroxybutyrate [cytoplasm] + Pyruvate [extracellular] <-> Pyruvate [cytoplasm] + 2-Hydroxybutyrate [extracellular]
   Genes: Slc16a1

247. Major Facilitator(MFS) TCDB:2.A.1.13.1
   2-Hydroxybutyrate [cytoplasm] + Formate [extracellular] <-> 2-Hydroxybutyrate [extracellular] + Formate [cytoplasm]
   Genes: Slc16a1

248. Major Facilitator(MFS) TCDB:2.A.1.13.1
   2-Hydroxybutyrate [cytoplasm] + Propionate [extracellular] <-> 2-Hydroxybutyrate [extracellular] + Propionate [cytoplasm]
   Genes: Slc16a1

249. Major Facilitator(MFS) TCDB:2.A.1.13.1
   2-Hydroxybutyrate [cytoplasm] + (S)-Lactate [extracellular] <-> 2-Hydroxybutyrate [extracellular] + (S)-Lactate [cytoplasm]
   Genes: Slc16a1

250. Major Facilitator(MFS) TCDB:2.A.1.13.1
   2-Hydroxybutyrate [cytoplasm] + Butyrate [extracellular] <-> 2-Hydroxybutyrate [extracellular] + Butyrate [cytoplasm]
   Genes: Slc16a1

251. Major Facilitator(MFS) TCDB:2.A.1.13.1
   2-Hydroxybutyrate [cytoplasm] + All-Trans-Retinoate [extracellular] <-> 2-Hydroxybutyrate [extracellular] + All-Trans-Retinoate [cytoplasm]
   Genes: Slc16a1

252. Major Facilitator(MFS) TCDB:2.A.1.13.1
   2-Hydroxybutyrate [cytoplasm] + 2-Oxoglutarate [extracellular] <-> 2-Oxoglutarate [cytoplasm] + 2-Hydroxybutyrate [extracellular]
   Genes: Slc16a1

253. Major Facilitator(MFS) TCDB:2.A.1.13.1
   2-Hydroxybutyrate [cytoplasm] + (R)-3-Hydroxybutyrate [extracellular] <-> 2-Hydroxybutyrate [extracellular] + (R)-3-Hydroxybutyrate [cytoplasm]
   Genes: Slc16a1

254. Major Facilitator(MFS) TCDB:2.A.1.13.1
   (R)-3-Hydroxybutyrate [cytoplasm] + Pyruvate [extracellular] <-> Pyruvate [cytoplasm] + (R)-3-Hydroxybutyrate [extracellular]
   Genes: Slc16a1

255. Major Facilitator(MFS) TCDB:2.A.1.13.1
   2-Oxoglutarate [extracellular] + (R)-3-Hydroxybutyrate [cytoplasm] <-> 2-Oxoglutarate [cytoplasm] + (R)-3-Hydroxybutyrate [extracellular]
   Genes: Slc16a1

256. Major Facilitator(MFS) TCDB:2.A.1.13.1
   2-Oxoglutarate [extracellular] + Formate [cytoplasm] <-> 2-Oxoglutarate [cytoplasm] + Formate [extracellular]
   Genes: Slc16a1

257. Major Facilitator(MFS) TCDB:2.A.1.13.1
   Propionate [cytoplasm] + 2-Oxoglutarate [extracellular] <-> 2-Oxoglutarate [cytoplasm] + Propionate [extracellular]
   Genes: Slc16a1

258. Major Facilitator(MFS) TCDB:2.A.1.13.1
   Acetoacetate [cytoplasm] + 2-Oxoglutarate [extracellular] <-> 2-Oxoglutarate [cytoplasm] + Acetoacetate [extracellular]
   Genes: Slc16a1

259. Major Facilitator(MFS) TCDB:2.A.1.13.1
   Acetoacetate [cytoplasm] + Pyruvate [extracellular] <-> Pyruvate [cytoplasm] + Acetoacetate [extracellular]
   Genes: Slc16a1

260. Major Facilitator(MFS) TCDB:2.A.1.13.1
   Acetoacetate [cytoplasm] + Formate [extracellular] <-> Formate [cytoplasm] + Acetoacetate [extracellular]
   Genes: Slc16a1

261. Major Facilitator(MFS) TCDB:2.A.1.13.1
   Acetoacetate [cytoplasm] + Propionate [extracellular] <-> Propionate [cytoplasm] + Acetoacetate [extracellular]
   Genes: Slc16a1

262. Major Facilitator(MFS) TCDB:2.A.1.13.1
   Acetoacetate [cytoplasm] + (S)-Lactate [extracellular] <-> (S)-Lactate [cytoplasm] + Acetoacetate [extracellular]
   Genes: Slc16a1

263. Major Facilitator(MFS) TCDB:2.A.1.13.1
   Acetoacetate [cytoplasm] + All-Trans-Retinoate [extracellular] <-> All-Trans-Retinoate [cytoplasm] + Acetoacetate [extracellular]
   Genes: Slc16a1

264. Major Facilitator(MFS) TCDB:2.A.1.13.1
   Butyrate [cytoplasm] + Acetoacetate [extracellular] <-> Acetoacetate [cytoplasm] + Butyrate [extracellular]
   Genes: Slc16a1

265. Major Facilitator(MFS) TCDB:2.A.1.13.1
   (R)-3-Hydroxybutyrate [cytoplasm] + Acetoacetate [extracellular] <-> Acetoacetate [cytoplasm] + (R)-3-Hydroxybutyrate [extracellular]
   Genes: Slc16a1

266. Acetoacetate transport via proton symport
   H+ [extracellular] + Acetoacetate [extracellular] <-> H+ [cytoplasm] + Acetoacetate [cytoplasm]
   Genes: Slc16a1 or Slc16a7

267. Major Facilitator(MFS) TCDB:2.A.1.13.1
   Acetate [extracellular] + (R)-3-Hydroxybutyrate [cytoplasm] <-> Acetate [cytoplasm] + (R)-3-Hydroxybutyrate [extracellular]
   Genes: Slc16a1

268. Major Facilitator(MFS) TCDB:2.A.1.13.1
   Acetate [cytoplasm] + Pyruvate [extracellular] <-> Pyruvate [cytoplasm] + Acetate [extracellular]
   Genes: Slc16a1

269. Major Facilitator(MFS) TCDB:2.A.1.13.1
   Acetate [extracellular] + Formate [cytoplasm] <-> Acetate [cytoplasm] + Formate [extracellular]
   Genes: Slc16a1

270. Major Facilitator(MFS) TCDB:2.A.1.13.1
   Acetate [extracellular] + Propionate [cytoplasm] <-> Acetate [cytoplasm] + Propionate [extracellular]
   Genes: Slc16a1

271. Major Facilitator(MFS) TCDB:2.A.1.13.1
   Acetate [extracellular] + (S)-Lactate [cytoplasm] <-> Acetate [cytoplasm] + (S)-Lactate [extracellular]
   Genes: Slc16a1

272. Major Facilitator(MFS) TCDB:2.A.1.13.1
   Acetate [extracellular] + Butyrate [cytoplasm] <-> Acetate [cytoplasm] + Butyrate [extracellular]
   Genes: Slc16a1

273. Major Facilitator(MFS) TCDB:2.A.1.13.1
   Acetate [extracellular] + All-Trans-Retinoate [cytoplasm] <-> Acetate [cytoplasm] + All-Trans-Retinoate [extracellular]
   Genes: Slc16a1

274. Major Facilitator(MFS) TCDB:2.A.1.13.1
   All-Trans-Retinoate [cytoplasm] + Pyruvate [extracellular] <-> Pyruvate [cytoplasm] + All-Trans-Retinoate [extracellular]
   Genes: Slc16a1

275. Major Facilitator (Mfs) Tcdb:2.A.1.13.1
   Formate [cytoplasm] + Pyruvate [extracellular] <-> Pyruvate [cytoplasm] + Formate [extracellular]
   Genes: Slc16a1

276. Major Facilitator(MFS) TCDB:2.A.1.13.1
   Propionate [cytoplasm] + Formate [extracellular] <-> Formate [cytoplasm] + Propionate [extracellular]
   Genes: Slc16a1

277. Major Facilitator(MFS) TCDB:2.A.1.13.1
   Formate [extracellular] + (S)-Lactate [cytoplasm] <-> Formate [cytoplasm] + (S)-Lactate [extracellular]
   Genes: Slc16a1

278. Major Facilitator(MFS) TCDB:2.A.1.13.1
   Butyrate [cytoplasm] + Formate [extracellular] <-> Formate [cytoplasm] + Butyrate [extracellular]
   Genes: Slc16a1

279. Major Facilitator(MFS) TCDB:2.A.1.13.1
   Butyrate [cytoplasm] + Pyruvate [extracellular] <-> Pyruvate [cytoplasm] + Butyrate [extracellular]
   Genes: Slc16a1

280. Major Facilitator(MFS) TCDB:2.A.1.13.1
   2-Oxoglutarate [extracellular] + Butyrate [cytoplasm] <-> 2-Oxoglutarate [cytoplasm] + Butyrate [extracellular]
   Genes: Slc16a1

281. Major Facilitator(MFS) TCDB:2.A.1.13.1
   2-Oxoglutarate [extracellular] + (S)-Lactate [cytoplasm] <-> 2-Oxoglutarate [cytoplasm] + (S)-Lactate [extracellular]
   Genes: Slc16a1

282. Major Facilitator(MFS) TCDB:2.A.1.13.1
   2-Oxoglutarate [extracellular] + All-Trans-Retinoate [cytoplasm] <-> 2-Oxoglutarate [cytoplasm] + All-Trans-Retinoate [extracellular]
   Genes: Slc16a1

283. Transport of Kynurenic Acid
   2-Oxoglutarate [cytoplasm] + Kynurenic Acid [extracellular] <-> 2-Oxoglutarate [extracellular] + Kynurenic Acid [cytoplasm]
   Genes: Slc22a6 or Slc22a8

284. Transport of 2-Oxoadipate by Alpha-Ketoglutarate Antiport
   2-Oxoadipate [cytoplasm] + 2-Oxoglutarate [extracellular] <-> 2-Oxoglutarate [cytoplasm] + 2-Oxoadipate [extracellular]

285. Transport of Homovanillate by Oat3
   Homovanillate [cytoplasm] + 2-Oxoglutarate [extracellular] <-> 2-Oxoglutarate [cytoplasm] + Homovanillate [extracellular]
   Genes: Slc22a8

286. Major Facilitator(MFS) TCDB:2.A.1.13.1
   Formate [extracellular] + All-Trans-Retinoate [cytoplasm] <-> Formate [cytoplasm] + All-Trans-Retinoate [extracellular]
   Genes: Slc16a1

287. Major Facilitator(MFS) TCDB:2.A.1.13.1
   (R)-3-Hydroxybutyrate [cytoplasm] + Formate [extracellular] <-> (R)-3-Hydroxybutyrate [extracellular] + Formate [cytoplasm]
   Genes: Slc16a1

288. Major Facilitator(MFS) TCDB:2.A.1.13.1
   (R)-3-Hydroxybutyrate [cytoplasm] + Propionate [extracellular] <-> Propionate [cytoplasm] + (R)-3-Hydroxybutyrate [extracellular]
   Genes: Slc16a1

289. Major Facilitator(MFS) TCDB:2.A.1.13.1
   (R)-3-Hydroxybutyrate [cytoplasm] + (S)-Lactate [extracellular] <-> (R)-3-Hydroxybutyrate [extracellular] + (S)-Lactate [cytoplasm]
   Genes: Slc16a1

290. Major Facilitator(MFS) TCDB:2.A.1.13.1
   (R)-3-Hydroxybutyrate [cytoplasm] + Butyrate [extracellular] <-> (R)-3-Hydroxybutyrate [extracellular] + Butyrate [cytoplasm]
   Genes: Slc16a1

291. Major Facilitator(MFS) TCDB:2.A.1.13.1
   (R)-3-Hydroxybutyrate [cytoplasm] + All-Trans-Retinoate [extracellular] <-> (R)-3-Hydroxybutyrate [extracellular] + All-Trans-Retinoate [cytoplasm]
   Genes: Slc16a1

292. Major Facilitator(MFS) TCDB:2.A.1.13.1
   All-Trans-Retinoate [cytoplasm] + Propionate [extracellular] <-> Propionate [cytoplasm] + All-Trans-Retinoate [extracellular]
   Genes: Slc16a1

293. Major Facilitator(MFS) TCDB:2.A.1.13.1
   Propionate [cytoplasm] + Pyruvate [extracellular] <-> Pyruvate [cytoplasm] + Propionate [extracellular]
   Genes: Slc16a1

294. Major Facilitator(MFS) TCDB:2.A.1.13.1
   (S)-Lactate [cytoplasm] + Propionate [extracellular] <-> Propionate [cytoplasm] + (S)-Lactate [extracellular]
   Genes: Slc16a1

295. Major Facilitator(MFS) TCDB:2.A.1.13.1
   (S)-Lactate [cytoplasm] + Pyruvate [extracellular] <-> Pyruvate [cytoplasm] + (S)-Lactate [extracellular]
   Genes: Slc16a1

296. Major Facilitator(MFS) TCDB:2.A.1.13.1
   Butyrate [cytoplasm] + (S)-Lactate [extracellular] <-> (S)-Lactate [cytoplasm] + Butyrate [extracellular]
   Genes: Slc16a1

297. Major Facilitator(MFS) TCDB:2.A.1.13.1
   Butyrate [cytoplasm] + Propionate [extracellular] <-> Propionate [cytoplasm] + Butyrate [extracellular]
   Genes: Slc16a1

298. Major Facilitator(MFS) TCDB:2.A.1.13.1
   All-Trans-Retinoate [cytoplasm] + Butyrate [extracellular] <-> Butyrate [cytoplasm] + All-Trans-Retinoate [extracellular]
   Genes: Slc16a1

299. Butyrate transport via proton symport, reversible
   H+ [extracellular] + Butyrate [extracellular] <-> H+ [cytoplasm] + Butyrate [cytoplasm]
   Genes: Slc16a1

300. Butyrate transport (diffusion)
   Butyrate [extracellular] <-> Butyrate [cytoplasm]
   Genes: Slc27a6 or Fabp3 or Slc27a1 or Cd36 or Slc27a3 or Fabp2 or Fabp1 or Fabp7 or Fabp5 or Slc27a4 or Fabp6 or Fabp4 or Fabp12 or Fabp9

301. Major Facilitator(MFS) TCDB:2.A.1.13.1
   All-Trans-Retinoate [cytoplasm] + (S)-Lactate [extracellular] <-> All-Trans-Retinoate [extracellular] + (S)-Lactate [cytoplasm]
   Genes: Slc16a1

302. L lactate reversible transport via proton symport
   H+ [extracellular] + (S)-Lactate [extracellular] <-> H+ [cytoplasm] + (S)-Lactate [cytoplasm]
   Genes: Slc16a7 or Slc16a8 or Slc16a1 or Slc16a3 or Bsg

303. HMR 9622
   Urate [extracellular] + (S)-Lactate [cytoplasm] -> Urate [cytoplasm] + (S)-Lactate [extracellular]
   Genes: Slc22a12

304. ATP-binding Cassette (ABC) TCDB:3.A.1.208.7
   H2O [cytoplasm] + ATP [cytoplasm] + Urate [cytoplasm] -> ADP [cytoplasm] + H+ [cytoplasm] + Orthophosphate [cytoplasm] + Urate [extracellular]
   Genes: Abcc4

305. Pyruvate transport in via proton symport
   H+ [extracellular] + Pyruvate [extracellular] <-> H+ [cytoplasm] + Pyruvate [cytoplasm]
   Genes: Slc16a3 or Slc16a7 or Slc16a1

306. Chloride transport via formate countertransport (2:1)
   2 Chloride [extracellular] + Formate [cytoplasm] -> 2 Chloride [cytoplasm] + Formate [extracellular]
   Genes: Slc26a6

307. Folate Transport by Oats
   Folate [extracellular] + Sulfate [cytoplasm] <-> Folate [cytoplasm] + Sulfate [extracellular]
   Genes: Slc22a7 or Slc22a8

308. Sulfate transport via oxalate countertransport (2:1)
   Oxalate [cytoplasm] + 2 Sulfate [extracellular] -> Oxalate [extracellular] + 2 Sulfate [cytoplasm]
   Genes: Slc26a6

309. Sulfate transport via sodium symport
   2 Sodium [extracellular] + Sulfate [extracellular] <-> 2 Sodium [cytoplasm] + Sulfate [cytoplasm]
   Genes: Slc13a4

310. Transport of 5-Hydroxyindoleacetate
   Sulfate [cytoplasm] + 5-Hydroxyindoleacetate [extracellular] <-> 5-Hydroxyindoleacetate [cytoplasm] + Sulfate [extracellular]
   Genes: Slc4a1

311. Sulfate transport, extracellular
   2 H+ [extracellular] + Sulfate [extracellular] -> 2 H+ [cytoplasm] + Sulfate [cytoplasm]
   Genes: Slc26a1 or Slc26a2

312. Facilitated diffusion
   Folate [extracellular] -> Folate [cytoplasm]
   Genes: Folr1 or Folr2

313. 12-Dehydrocholic acid transport via bicarbonate countertransport
   Bicarbonate [cytoplasm] + 12-Dehydrocholic acid; 12-Oxodeoxycholic acid; 12oxo-3alpha,7alpha-Dihydroxy-5beta-cholan-24-oic acid [extracellular] <-> Bicarbonate [extracellular] + 12-Dehydrocholic acid; 12-Oxodeoxycholic acid; 12oxo-3alpha,7alpha-Dihydroxy-5beta-cholan-24-oic acid [cytoplasm]
   Genes: Slco1b2 or Slco2b1 or Slc51b or Slc51a

314. 12-Dehydrocholic acid ABC bile acid transporter
   H2O [cytoplasm] + ATP [cytoplasm] + 12-Dehydrocholic acid; 12-Oxodeoxycholic acid; 12oxo-3alpha,7alpha-Dihydroxy-5beta-cholan-24-oic acid [cytoplasm] -> ADP [cytoplasm] + H+ [cytoplasm] + Orthophosphate [cytoplasm] + 12-Dehydrocholic acid; 12-Oxodeoxycholic acid; 12oxo-3alpha,7alpha-Dihydroxy-5beta-cholan-24-oic acid [extracellular]
   Genes: Abcc3 or Abcb11 or Abcc2 or Abcc4

315. 3-Dehydrochenodeoxycholic acid transport via bicarbonate countertransport
   Bicarbonate [cytoplasm] + 3-Dehydrochenodeoxychollyc acid; 7oxo-3alpha-hydroxy-5beta-cholan-24-oic acid [extracellular] <-> Bicarbonate [extracellular] + 3-Dehydrochenodeoxychollyc acid; 7oxo-3alpha-hydroxy-5beta-cholan-24-oic acid [cytoplasm]
   Genes: Slco1b2 or Slco2b1 or Slc51b or Slc51a

316. 3-Dehydrochenodeoxycholic acid ABC bile acid transporter
   H2O [cytoplasm] + ATP [cytoplasm] + 3-Dehydrochenodeoxychollyc acid; 7oxo-3alpha-hydroxy-5beta-cholan-24-oic acid [cytoplasm] -> ADP [cytoplasm] + H+ [cytoplasm] + Orthophosphate [cytoplasm] + 3-Dehydrochenodeoxychollyc acid; 7oxo-3alpha-hydroxy-5beta-cholan-24-oic acid [extracellular]
   Genes: Abcc3 or Abcb11 or Abcc2 or Abcc4

317. 3-Dehydrocholic acid  transport via bicarbonate countertransport
   Bicarbonate [cytoplasm] + 3-Dehydrocholic acid; 3oxo-7alpha,12alpha-Dihydroxy-5beta-cholan-24-oic acid [extracellular] <-> Bicarbonate [extracellular] + 3-Dehydrocholic acid; 3oxo-7alpha,12alpha-Dihydroxy-5beta-cholan-24-oic acid [cytoplasm]
   Genes: Slco1b2 or Slco2b1 or Slc51b or Slc51a

318. 3-Dehydrocholic acid  ABC bile acid transporter
   H2O [cytoplasm] + ATP [cytoplasm] + 3-Dehydrocholic acid; 3oxo-7alpha,12alpha-Dihydroxy-5beta-cholan-24-oic acid [cytoplasm] -> ADP [cytoplasm] + H+ [cytoplasm] + Orthophosphate [cytoplasm] + 3-Dehydrocholic acid; 3oxo-7alpha,12alpha-Dihydroxy-5beta-cholan-24-oic acid [extracellular]
   Genes: Abcc3 or Abcb11 or Abcc2 or Abcc4

319. 7-Dehydrochenodeoxycholic acid transport via bicarbonate countertransport
   Bicarbonate [cytoplasm] + 7-Dehydrochenodeoxycholic acid; 7oxo-3alpha-hydroxy-5beta-cholan-24-oic acid [extracellular] <-> Bicarbonate [extracellular] + 7-Dehydrochenodeoxycholic acid; 7oxo-3alpha-hydroxy-5beta-cholan-24-oic acid [cytoplasm]
   Genes: Slco1b2 or Slco2b1 or Slc51b or Slc51a

320. 7-Dehydrochenodeoxycholic acid ABC bile acid transporter
   H2O [cytoplasm] + ATP [cytoplasm] + 7-Dehydrochenodeoxycholic acid; 7oxo-3alpha-hydroxy-5beta-cholan-24-oic acid [cytoplasm] -> ADP [cytoplasm] + H+ [cytoplasm] + Orthophosphate [cytoplasm] + 7-Dehydrochenodeoxycholic acid; 7oxo-3alpha-hydroxy-5beta-cholan-24-oic acid [extracellular]
   Genes: Abcc3 or Abcb11 or Abcc2 or Abcc4

321. 7-Dehydrocholic acid transport via bicarbonate countertransport
   Bicarbonate [cytoplasm] + 7-Dehydrocholic acid; 7-Oxodeoxycholic acid; 7oxo-3alpha,12alpha-Dihydroxy-5beta-cholan-24-oic acid [extracellular] <-> Bicarbonate [extracellular] + 7-Dehydrocholic acid; 7-Oxodeoxycholic acid; 7oxo-3alpha,12alpha-Dihydroxy-5beta-cholan-24-oic acid [cytoplasm]
   Genes: Slco1b2 or Slco2b1 or Slc51b or Slc51a

322. 7-Dehydrocholic acid ABC bile acid transporter
   H2O [cytoplasm] + ATP [cytoplasm] + 7-Dehydrocholic acid; 7-Oxodeoxycholic acid; 7oxo-3alpha,12alpha-Dihydroxy-5beta-cholan-24-oic acid [cytoplasm] -> ADP [cytoplasm] + H+ [cytoplasm] + Orthophosphate [cytoplasm] + 7-Dehydrocholic acid; 7-Oxodeoxycholic acid; 7oxo-3alpha,12alpha-Dihydroxy-5beta-cholan-24-oic acid [extracellular]
   Genes: Abcc3 or Abcb11 or Abcc2 or Abcc4

323. Cholic acid 3-sulfate transport via bicarbonate countertransport
   Bicarbonate [cytoplasm] + Cholic acid 3-sulfate [extracellular] <-> Bicarbonate [extracellular] + Cholic acid 3-sulfate [cytoplasm]
   Genes: Slco1b2 or Slco2b1

324. Cholic acid 3-sulfate ABC bile acid transporter
   H2O [cytoplasm] + ATP [cytoplasm] + Cholic acid 3-sulfate [cytoplasm] -> ADP [cytoplasm] + H+ [cytoplasm] + Orthophosphate [cytoplasm] + Cholic acid 3-sulfate [extracellular]
   Genes: Abcc3 or Abcc4 or Abcc2 or Abcg2

325. Chenodeoxycholic acid 3-sulfate transport via bicarbonate countertransport
   Bicarbonate [cytoplasm] + Sulfochenodeoxycholate [extracellular] <-> Bicarbonate [extracellular] + Sulfochenodeoxycholate [cytoplasm]
   Genes: Slco1b2 or Slco2b1

326. Transport of Bile Acid, Sulfochenodeoxycholate, Active Transport
   H2O [cytoplasm] + ATP [cytoplasm] + Sulfochenodeoxycholate [cytoplasm] -> ADP [cytoplasm] + H+ [cytoplasm] + Orthophosphate [cytoplasm] + Sulfochenodeoxycholate [extracellular]
   Genes: Abcc3 or Abcc4 or Abcc2 or Abcg2

327. Coprostanol transport via bicarbonate countertransport
   Bicarbonate [cytoplasm] + Coprostanol [extracellular] <-> Bicarbonate [extracellular] + Coprostanol [cytoplasm]
   Genes: Slco1b2 or Slco2b1 or Slc51b or Slc51a

328. Coprostanol ABC bile acid transporter
   H2O [cytoplasm] + ATP [cytoplasm] + Coprostanol [cytoplasm] -> ADP [cytoplasm] + H+ [cytoplasm] + Orthophosphate [cytoplasm] + Coprostanol [extracellular]
   Genes: Abcc3 or Abcb11 or Abcc2 or Abcc4

329. Deoxycholic acid 3-sulfate transport via bicarbonate countertransport
   Bicarbonate [cytoplasm] + Deoxycholic acid 3-sulfate [extracellular] <-> Bicarbonate [extracellular] + Deoxycholic acid 3-sulfate [cytoplasm]
   Genes: Slco1b2 or Slco2b1

330. Deoxycholic acid 3-sulfate ABC bile acid transporter
   H2O [cytoplasm] + ATP [cytoplasm] + Deoxycholic acid 3-sulfate [cytoplasm] -> ADP [cytoplasm] + H+ [cytoplasm] + Orthophosphate [cytoplasm] + Deoxycholic acid 3-sulfate [extracellular]
   Genes: Abcc3 or Abcc4 or Abcc2 or Abcg2

331. Glycocholic acid 3-sulfate transport via bicarbonate countertransport
   Bicarbonate [cytoplasm] + Glycocholic acid 3-sulfate [extracellular] <-> Bicarbonate [extracellular] + Glycocholic acid 3-sulfate [cytoplasm]
   Genes: Slco1b2 or Slco2b1

332. Glycocholic acid 3-sulfate ABC bile acid transporter
   H2O [cytoplasm] + ATP [cytoplasm] + Glycocholic acid 3-sulfate [cytoplasm] -> ADP [cytoplasm] + H+ [cytoplasm] + Orthophosphate [cytoplasm] + Glycocholic acid 3-sulfate [extracellular]
   Genes: Abcc3 or Abcc4 or Abcc2 or Abcg2

333. Glycochenodeoxycholic acid 3-sulfate via bicarbonate countertransport
   Bicarbonate [cytoplasm] + Glycochenodeoxycholic acid 3-sulfate [extracellular] <-> Bicarbonate [extracellular] + Glycochenodeoxycholic acid 3-sulfate [cytoplasm]
   Genes: Slco1b2 or Slco2b1

Subsystem: Transport, extracellular